filtered-Reactions.tbl (DriesClose/Validation-PaRMMoSaHN): formate assimilation into 5,10-methylenetetrahydrofolate
Organism: an organism or community that the file does not name
3 reactions and 2 genes.

reaction | equation | compartment | EC | gene rule | PMID
Formate:tetrahydrofolate ligase (ADP-forming) | ATP + Formate + Tetrahydrofolate => ADP + Phosphate + 10-Formyltetrahydrofolate | cytosol | 6.3.4.3 | BPNJPA_09030 | -
5,10-Methenyltetrahydrofolate 5-hydrolase(decyclizing) | H2O + 5-10-Methenyltetrahydrofolate <=> H+ + 10-Formyltetrahydrofolate | cytosol | 3.5.4.9 | BPNJPA_09025 | -
5,10-methylenetetrahydrofolate:NADP+ oxidoreductase | NADP + 5-10-Methylenetetrahydrofolate <=> NADPH + 5-10-Methenyltetrahydrofolate | cytosol | 1.5.1.5 | BPNJPA_09025 | -